Butanoate metabolism in Bifidobacterium asteroides PRL2011
Subsystem of EMBL GEMs Bifidobacterium asteroides PRL2011, a genome-scale metabolic model of Bifidobacterium asteroides PRL2011. It holds 4 reactions and 2 genes.
The model file names no subsystems; reactions are grouped by the subsystem or pathway that their identifiers have in BiGG, VMH, KEGG or MetaCyc, so a group may be only a fragment of its pathway.

1. R R  butanediol dehydrogenase, EC 1.1.1.4
   NAD+ + R R 2 3 Butanediol <-> H+ + NADH + R Acetoin  (cytosol)
   Genes: WP_015021454.1

2. Acetoin dehydrogenase, EC 1.1.1.303
   NAD+ + R Acetoin -> H+ + NADH + Diacetyl  (cytosol)
   Genes: WP_015022245.1

3. Acetoin dehydrogenase
   NADP+ + R Acetoin -> H+ + NADPH + Diacetyl  (cytosol)
   Genes: WP_015022245.1

4. HCO3 equilibration reaction, EC 4.2.1.1
   CO2 + H2O <-> H+ + Bicarbonate  (cytosol)
   Genes: none (spontaneous)